Cardiolipin Biosynthesis CL(12:0/a-15:0/18:2(9Z,11Z)/21:0) (SMP0192151)

Organism: Homo sapiens
Category: Metabolite Pathway / Metabolic

Summary
Cardiolipin (CL) is an important component of the inner mitochondrial membrane where it constitutes about 20% of the total lipid composition. It is essential for the optimal function of numerous enzymes that are involved in mitochondrial energy metabolism (Wikipedia). Cardiolipin biosynthesis occurs mainly in the mitochondria, but there also exists an alternative synthesis route for CDP-diacylglycerol that takes place in the endoplasmic reticulum. This second route may supplement this pathway. All membrane-localized enzymes are coloured dark green in the image. First, dihydroxyacetone phosphate (or glycerone phosphate) from glycolysis is used by the cytosolic enzyme glycerol-3-phosphate dehydrogenase [NAD(+)] to synthesize sn-glycerol 3-phosphate. Second, the mitochondrial outer membrane enzyme glycerol-3-phosphate acyltransferase esterifies an acyl-group to the sn-1 position of sn-glycerol 3-phosphate to form 1-acyl-sn-glycerol 3-phosphate (lysophosphatidic acid or LPA). Third, the enzyme 1-acyl-sn-glycerol-3-phosphate acyltransferase converts LPA into phosphatidic acid (PA or 1,2-diacyl-sn-glycerol 3-phosphate) by esterifying an acyl-group to the sn-2 position of the glycerol backbone. PA is then transferred to the inner mitochondrial membrane to continue cardiolipin synthesis. Fourth, magnesium-dependent phosphatidate cytidylyltransferase catalyzes the conversion of PA into CDP-diacylglycerol. Fifth, CDP-diacylglycerol--glycerol-3-phosphate 3-phosphatidyltransferase synthesizes phosphatidylglycerophosphate (PGP). Sixth, phosphatidylglycerophosphatase and protein-tyrosine phosphatase dephosphorylates PGP to form phosphatidylglycerol (PG). Last, cardiolipin synthase catalyzes the synthesis of cardiolipin by transferring a phosphatidyl group from a second CDP-diacylglycerol to PG. It requires a divalent metal cation cofactor.

References
PMID 16678169, PMID 21173190, PMID 22409430, PMID 18238778, PMID 16460752, PMID 24549054, PMID 7772607, PMID 14702039, PMID 17974005